One subsystem of 1965555.0 (lanl/friendlyNets), a genome-scale metabolic model of Lachnoclostridium sp. An131: 114 reactions and 122 genes.
The model file names no subsystems; reactions are grouped by the subsystem or pathway that their identifiers have in BiGG, VMH, KEGG or MetaCyc, so a group may be only a fragment of its pathway.

- Urea [extracellular space] <-> Urea [cytosol]. Urea transport via facilitate diffusion, encoded by WP_087166069.1.
- Galactose [extracellular space] + H2O [cytosol] + ATP [cytosol] -> Galactose [cytosol] + ADP [cytosol] + Phosphate [cytosol] + H+ [cytosol]. D-galactose transport via ABC system, encoded by WP_087163768.1 or WP_087163772.1 or WP_087163766.1 or WP_087163767.1.
- L-methionine R-oxide [extracellular space] + H2O [cytosol] + ATP [cytosol] -> L-methionine R-oxide [cytosol] + ADP [cytosol] + Phosphate [cytosol] + H+ [cytosol]. L-methionine R-oxide transport via ABC system, encoded by WP_087166134.1 and WP_087166132.1.
- Pb [cytosol] + H2O [cytosol] + ATP [cytosol] -> Pb [extracellular space] + ADP [cytosol] + Phosphate [cytosol] + H+ [cytosol]. Lead (Pb+2) ABC transporter, encoded by WP_087164394.1 or WP_087163710.1 or WP_087165698.1 or WP_087165881.1 or WP_087165882.1 or WP_087165419.1.
- L-alanylglycine [extracellular space] + H2O [cytosol] + ATP [cytosol] -> L-alanylglycine [cytosol] + ADP [cytosol] + Phosphate [cytosol] + H+ [cytosol]. oligopeptide-transporting ATPase (EC 3.6.3.23, 3.A.1.5.-), encoded by WP_162609727.1.
- ala-L-Thr-L [extracellular space] + H2O [cytosol] + ATP [cytosol] -> ala-L-Thr-L [cytosol] + ADP [cytosol] + Phosphate [cytosol] + H+ [cytosol]. Dipeptide transport via ABC system (ala-thr) (EC 3.A.1.5.-), encoded by WP_162609727.1.
- PPi [cytosol] + H+ [cytosol] -> PPi [extracellular space] + H+ [extracellular space]. phosphate ABC transporter permease protein, encoded by WP_087163653.1.
- ala-L-glu-L [extracellular space] + H2O [cytosol] + ATP [cytosol] -> ala-L-glu-L [cytosol] + ADP [cytosol] + Phosphate [cytosol] + H+ [cytosol]. Dipeptide transport via ABC system (ala-glu) (EC 3.A.1.5.-), encoded by WP_162609727.1.
- Salicin [extracellular space] + Phosphoenolpyruvate [cytosol] <-> Salicin-6P [cytosol] + Pyruvate [cytosol]. salicin transport via PEP:Pyr PTS, encoded by WP_087164355.1.
- GLUM [extracellular space] + Phosphoenolpyruvate [cytosol] <-> D-Glucosamine phosphate [cytosol] + Pyruvate [cytosol]. D-glucosamine transport via PEP:Pyr PTS, encoded by WP_087164355.1.
- D-Fructose [extracellular space] + Phosphoenolpyruvate [cytosol] <-> D-fructose-1-phosphate [cytosol] + Pyruvate [cytosol]. D-fructose transport via PEP:Pyr PTS, encoded by WP_087164355.1.
- D-Mannitol [extracellular space] + Phosphoenolpyruvate [cytosol] <-> D-mannitol-1-phosphate [cytosol] + Pyruvate [cytosol]. mannitol transport via PEP:Pyr PTS, encoded by WP_087164355.1 or WP_087165993.1 or WP_087165993.1.
- Maltose [extracellular space] + Phosphoenolpyruvate [cytosol] <-> maltose-6-phosphate [cytosol] + Pyruvate [cytosol]. maltose transport via PEP:Pyr PTS, encoded by WP_087164524.1 or WP_087164524.1 or WP_087165377.1 or WP_087164355.1 or WP_087164524.1 or WP_087165377.1.
- Sucrose [extracellular space] + Phosphoenolpyruvate [cytosol] <-> 6-Phosphosucrose [cytosol] + Pyruvate [cytosol]. sucrose transport via PEP:Pyr PTS, encoded by WP_087164709.1 or WP_087164709.1 or WP_087164355.1 or WP_087164709.1.
- Dulcose [extracellular space] + Phosphoenolpyruvate [cytosol] <-> Galactitol 1-phosphate [cytosol] + Pyruvate [cytosol]. Galactitol transport via PEP:Pyr PTS, encoded by WP_087164355.1.
- N-Acetyl-D-glucosamine [extracellular space] + Phosphoenolpyruvate [cytosol] <-> Pyruvate [cytosol] + N-Acetyl-D-glucosamine 6-phosphate [cytosol]. N-Acetyl-D-glucosamine transport via PEP:Pyr PTS, encoded by WP_087164355.1.
- Ursin [extracellular space] + Phosphoenolpyruvate [cytosol] <-> Arbutin-6P [cytosol] + Pyruvate [cytosol]. arbutin transport via PEP:Pyr PTS, encoded by WP_087164355.1.
- Sorbitol [extracellular space] + Phosphoenolpyruvate [cytosol] <-> Sorbitol 6-phosphate [cytosol] + Pyruvate [cytosol]. D-sorbitol transport via PEP:Pyr PTS (periplasm), encoded by WP_087164355.1.
- D-Mannose [extracellular space] + Phosphoenolpyruvate [cytosol] <-> D-mannose-6-phosphate [cytosol] + Pyruvate [cytosol]. D-mannose transport via PEP:Pyr PTS, encoded by (WP_087164355.1 and WP_087163478.1) or WP_087165796.1 or WP_087165795.1.
- D-Glucose [extracellular space] + Phosphoenolpyruvate [cytosol] <-> Pyruvate [cytosol] + D-glucose-6-phosphate [cytosol]. D-glucose transport via PEP:Pyr PTS, encoded by WP_087164524.1 or WP_087164355.1 or WP_087164524.1 or WP_087165377.1 or WP_087164524.1 or WP_087165377.1 or WP_087166207.1 or WP_087163786.1 or WP_087164354.1.
- TRHL [extracellular space] + Phosphoenolpyruvate [cytosol] <-> Pyruvate [cytosol] + Trehalose 6-phosphate [cytosol]. trehalose transport via PEP:Pyr PTS, encoded by WP_087164355.1 or WP_087166305.1 or WP_087166305.1.
- CELB [extracellular space] + Phosphoenolpyruvate [cytosol] <-> Pyruvate [cytosol] + cellobiose 6-phoshate [cytosol]. cellobiose transport via PEP:Pyr PTS, encoded by WP_087165549.1 or WP_087165550.1 or WP_087165551.1.
- L-Proline [extracellular space] + Na+ [extracellular space] <-> L-Proline [cytosol] + Na+ [cytosol]. Na+/Proline-L symporter, encoded by WP_087164864.1.
- Cd2+ [cytosol] + H2O [cytosol] + ATP [cytosol] -> Cd2+ [extracellular space] + ADP [cytosol] + Phosphate [cytosol] + H+ [cytosol]. Cadmium-translocating P-type ATPase (EC 3.6.3.3, 3.6.3.46, 3.A.3.-.-), encoded by WP_087164394.1 or WP_087163710.1 or WP_087165698.1 or WP_087165881.1 or WP_087165882.1 or WP_087165419.1.
- H+ [extracellular space] + K+ [extracellular space] + Cd2+ [cytosol] <-> H+ [cytosol] + K+ [cytosol] + Cd2+ [extracellular space]. cadminum transport out via antiport, encoded by WP_087165067.1.
- Cbl [extracellular space] + H2O [cytosol] + ATP [cytosol] -> Cbl [cytosol] + ADP [cytosol] + Phosphate [cytosol] + H+ [cytosol]. Cob(1)alamin transport via ABC system (periplasm) (EC 3.6.3.33), encoded by (WP_087166122.1 and WP_087164376.1) or WP_087163435.1 or WP_087163433.1 or WP_242963625.1 or WP_087163434.1.
- D-Allose [extracellular space] + H2O [cytosol] + ATP [cytosol] -> ADP [cytosol] + Phosphate [cytosol] + H+ [cytosol] + D-Allose [cytosol]. monosaccharide-transporting ATPase (EC 3.6.3.17, 7.5.2.i), encoded by WP_087164106.1 or WP_087165819.1 or WP_087164107.1 or WP_087165818.1.
- Glycerol-3-phosphate [extracellular space] + H2O [cytosol] + ATP [cytosol] -> ADP [cytosol] + Phosphate [cytosol] + H+ [cytosol] + Glycerol-3-phosphate [cytosol]. ATP phosphohydrolase (glycerol-3-phosphate-importing) (EC 3.6.3.20, 7.6.2.j), encoded by WP_087163866.1 or WP_087163664.1.
- L-Glutamate [extracellular space] + Na+ [extracellular space] <-> L-Glutamate [cytosol] + Na+ [cytosol]. Na+/glutamate symport, encoded by WP_087163669.1.
- L-Glutamate [extracellular space] + H+ [extracellular space] <-> L-Glutamate [cytosol] + H+ [cytosol]. GLUt2, encoded by WP_087163669.1.
- L-Leucine [extracellular space] + H2O [cytosol] + ATP [cytosol] -> L-Leucine [cytosol] + ADP [cytosol] + Phosphate [cytosol] + H+ [cytosol]. nonpolar-amino-acid-transporting ATPase (EC 3.6.3.22), encoded by WP_087165217.1 or WP_087165253.1 or WP_204248043.1 or WP_087165181.1 or WP_087165179.1 or WP_087165255.1 or WP_087165216.1 or WP_087165252.1 or WP_087165215.1 or WP_087165180.1.
- chromate [cytosol] + H+ [extracellular space] <-> chromate [extracellular space] + H+ [cytosol]. chromate transport out via proton antiport (EC 2.A.51.-.-), encoded by WP_087164098.1.
- Cys-Gly [extracellular space] + H2O [cytosol] + ATP [cytosol] -> Cys-Gly [cytosol] + ADP [cytosol] + Phosphate [cytosol] + H+ [cytosol]. oligopeptide-transporting ATPase (EC 3.6.3.23, 3.A.1.5.-), encoded by WP_162609727.1 or WP_087166127.1 or WP_087166126.1 or WP_087166125.1.
- K+ [extracellular space] + H+ [extracellular space] <-> K+ [cytosol] + H+ [cytosol]. potassium irreversible transport via proton symporter (EC 2.A.37.-.-), encoded by WP_087165863.1 or WP_087165862.1.
- Nicotinamide ribonucleotide [extracellular space] <-> Nicotinamide ribonucleotide [cytosol]. NMN permease (periplasm), encoded by WP_242963610.1.
- Gly-Met [extracellular space] + H2O [cytosol] + ATP [cytosol] -> Gly-Met [cytosol] + ADP [cytosol] + Phosphate [cytosol] + H+ [cytosol]. oligopeptide-transporting ATPase (EC 3.6.3.23, 3.A.1.5.-), encoded by WP_162609727.1.
- Phosphate [extracellular space] + H2O [cytosol] + ATP [cytosol] -> ADP [cytosol] + 2 Phosphate [cytosol] + H+ [cytosol]. phosphate-transporting ATPase (EC 3.6.3.27, 3.A.1.7.-, 7.3.2.1), encoded by WP_087163599.1 or WP_087163654.1 or WP_191431196.1 or WP_087164417.1 or WP_087163600.1 or WP_087163922.1 or WP_087166347.1 or WP_087163603.1 or WP_087165640.1 or WP_087165516.1 or WP_087165169.1 or WP_087164276.1 or WP_087165229.1.
- L-Methionine [extracellular space] + H2O [cytosol] + ATP [cytosol] -> L-Methionine [cytosol] + ADP [cytosol] + Phosphate [cytosol] + H+ [cytosol]. nonpolar-amino-acid-transporting ATPase (EC 3.6.3.22), encoded by WP_087166133.1 or (WP_087166134.1 and WP_087166132.1).
- ala-L-asp-L [extracellular space] + H2O [cytosol] + ATP [cytosol] -> ala-L-asp-L [cytosol] + ADP [cytosol] + Phosphate [cytosol] + H+ [cytosol]. oligopeptide-transporting ATPase (EC 3.6.3.23, 3.A.1.5.-), encoded by WP_162609727.1.
- Gly-Phe [extracellular space] + H2O [cytosol] + ATP [cytosol] -> ADP [cytosol] + Phosphate [cytosol] + H+ [cytosol] + Gly-Phe [cytosol]. Gly-Phe ABC transporters (EC 3.A.1.5.-), encoded by WP_162609727.1.
- Spermidine [extracellular space] + H2O [cytosol] + ATP [cytosol] -> ADP [cytosol] + Phosphate [cytosol] + H+ [cytosol] + Spermidine [cytosol]. spermidine transport via ABC system (EC 3.6.3.31), encoded by WP_087165537.1 or WP_087165536.1 or WP_087165598.1 or WP_087166026.1 or WP_087163422.1 or WP_087165537.1 or WP_087166078.1 or WP_087165536.1 or WP_087165535.1 or WP_087166025.1.
- D-Methionine [extracellular space] + H2O [cytosol] + ATP [cytosol] -> D-Methionine [cytosol] + ADP [cytosol] + Phosphate [cytosol] + H+ [cytosol]. D-methionine transport via ABC system (EC 7.4.2.j), encoded by WP_087166134.1 and WP_087166132.1.
- L-Aspartate [extracellular space] + H+ [extracellular space] <-> L-Aspartate [cytosol] + H+ [cytosol]. Aspartate-H+ symport, encoded by WP_087163669.1.
- L-Alanine [extracellular space] + H+ [extracellular space] <-> L-Alanine [cytosol] + H+ [cytosol]. L-alanine transport in via proton symport, encoded by WP_087165319.1.
- L-Alanine [extracellular space] + Na+ [extracellular space] <-> L-Alanine [cytosol] + Na+ [cytosol]. Alanine-Sodium symporter, encoded by WP_087165319.1.
- Gly-Cys [extracellular space] + H2O [cytosol] + ATP [cytosol] -> ADP [cytosol] + Phosphate [cytosol] + H+ [cytosol] + Gly-Cys [cytosol]. Gly-Cys ABC transporters (EC 3.A.1.5.-), encoded by WP_087166128.1 or WP_162609727.1.
- Putrescine [extracellular space] + H2O [cytosol] + ATP [cytosol] -> ADP [cytosol] + Phosphate [cytosol] + H+ [cytosol] + Putrescine [cytosol]. putrescine transport via ABC system (EC 3.6.3.31), encoded by WP_087165537.1 or WP_087165536.1 or WP_087165598.1 or WP_087166026.1 or WP_087163422.1 or WP_087165537.1 or WP_087166078.1 or WP_087165536.1 or WP_087165535.1 or WP_087166025.1.
- XAN [extracellular space] + H+ [extracellular space] <-> XAN [cytosol] + H+ [cytosol]. Xanthine ion-coupled transport (EC 2.A.40.-.-), encoded by WP_087164373.1.
- Gly-Gln [extracellular space] + H2O [cytosol] + ATP [cytosol] -> ADP [cytosol] + Phosphate [cytosol] + H+ [cytosol] + Gly-Gln [cytosol]. oligopeptide-transporting ATPase (EC 3.6.3.23, 3.A.1.5.-), encoded by WP_162609727.1.
- Riboflavin [extracellular space] + H+ [extracellular space] <-> H+ [cytosol] + Riboflavin [cytosol]. riboflavin transport in via proton symport, encoded by WP_204248038.1.
- Amylotriose [extracellular space] + H2O [cytosol] + ATP [cytosol] -> Amylotriose [cytosol] + ADP [cytosol] + Phosphate [cytosol] + H+ [cytosol]. ATP phosphohydrolase (disaccharide-importing) (EC 3.6.3.18), encoded by WP_087165646.1.
- Vitamin B12r [extracellular space] + H2O [cytosol] + ATP [cytosol] -> Vitamin B12r [cytosol] + ADP [cytosol] + Phosphate [cytosol] + H+ [cytosol]. ATP phosphohydrolase (vitamin B12-importing) (EC 3.6.3.33), encoded by WP_087166122.1 and WP_087164376.1.
- D-Alanine [extracellular space] + H+ [extracellular space] <-> H+ [cytosol] + D-Alanine [cytosol]. D-alanine transport via proton symport (EC 2.A.3.1.-), encoded by WP_087165319.1.
- Glycine [extracellular space] + Na+ [extracellular space] <-> Glycine [cytosol] + Na+ [cytosol]. glycine transport in via sodium symport (periplasm), encoded by WP_087165178.1.
- H2O [cytosol] + ATP [cytosol] + K+ [extracellular space] -> ADP [cytosol] + Phosphate [cytosol] + H+ [cytosol] + K+ [cytosol]. K(+)-importing ATPase (EC 3.6.3.10, 3.6.3.12, 7.2.2.d), encoded by WP_087164138.1 or WP_087164136.1 or WP_087164137.1.
- Fe2+ [cytosol] <-> Fe2+ [extracellular space]. iron (II) transport via diffusion (extracellular to periplasm), encoded by WP_087166113.1 or WP_162609625.1 or WP_087163690.1.
- Thyminose [extracellular space] + H2O [cytosol] + ATP [cytosol] -> Thyminose [cytosol] + ADP [cytosol] + Phosphate [cytosol] + H+ [cytosol]. monosaccharide-transporting ATPase (EC 3.6.3.17), encoded by WP_087163855.1 or WP_162609675.1 or WP_242963532.1.
- H2O [cytosol] + ATP [cytosol] + Maltose [extracellular space] -> ADP [cytosol] + Phosphate [cytosol] + H+ [cytosol] + Maltose [cytosol]. Maltose-ABC transport (EC 3.6.3.18, 3.6.3.19, 3.A.1.1.-), encoded by WP_087165645.1 or WP_087164534.1 or WP_087163424.1 or WP_087163440.1 or WP_087163867.1 or WP_087163424.1 or WP_087164533.1 or WP_087165353.1 or WP_087163441.1 or WP_087165646.1.
- Phosphate [cytosol] + H+ [cytosol] -> Phosphate [extracellular space] + H+ [extracellular space]. Inorganic phosphate transporter (EC 2.A.20.-.-), encoded by WP_087163653.1.
- Zn2+ [cytosol] + H+ [extracellular space] + K+ [extracellular space] <-> Zn2+ [extracellular space] + H+ [cytosol] + K+ [cytosol]. ZN2t4, encoded by WP_087165067.1.
- Formate [extracellular space] + H+ [extracellular space] <-> Formate [cytosol] + H+ [cytosol]. formate transport in via proton symport, encoded by WP_087164036.1.
- Gly-Tyr [extracellular space] + H2O [cytosol] + ATP [cytosol] -> ADP [cytosol] + Phosphate [cytosol] + H+ [cytosol] + Gly-Tyr [cytosol]. Gly-Try ABC transporters (EC 3.A.1.5.-), encoded by WP_162609727.1.
- H+ [cytosol] + Na+ [extracellular space] <-> H+ [extracellular space] + Na+ [cytosol]. Proton sodium antiport, encoded by WP_087165834.1 or WP_087164052.1 or WP_087165834.1 or WP_087164052.1.
- Co2+ [cytosol] <-> Co2+ [extracellular space]. cobalt (Co+2) transport via diffusion (extracellular to periplasm), encoded by WP_087165361.1.
- L-Methionine S-oxide [extracellular space] + H2O [cytosol] + ATP [cytosol] -> L-Methionine S-oxide [cytosol] + ADP [cytosol] + Phosphate [cytosol] + H+ [cytosol]. L-methionine S-oxide transport via ABC system, encoded by WP_087166134.1 and WP_087166132.1.
- Hg2+ [cytosol] + H2O [cytosol] + ATP [cytosol] -> Hg2+ [extracellular space] + ADP [cytosol] + Phosphate [cytosol] + H+ [cytosol]. Mercury (Hg+2) ABC transporter (periplasm), encoded by WP_087164394.1 or WP_087163710.1 or WP_087165698.1 or WP_087165881.1 or WP_087165882.1 or WP_087165419.1.
- Ala-Leu [extracellular space] + H2O [cytosol] + ATP [cytosol] -> ADP [cytosol] + Phosphate [cytosol] + H+ [cytosol] + Ala-Leu [cytosol]. oligopeptide-transporting ATPase (EC 3.6.3.23, 3.A.1.5.-), encoded by WP_162609727.1.
- gly-asp-L [extracellular space] + H2O [cytosol] + ATP [cytosol] -> ADP [cytosol] + Phosphate [cytosol] + H+ [cytosol] + gly-asp-L [cytosol]. oligopeptide-transporting ATPase (EC 3.6.3.23), encoded by WP_162609727.1.
- Phosphate [extracellular space] + 3 Na+ [extracellular space] <-> Phosphate [cytosol] + 3 Na+ [cytosol]. phosphate transport in/out via three Na+ symporter (EC 2.A.58.-.-), encoded by WP_087163593.1.
- HYXN [extracellular space] + H+ [extracellular space] <-> H+ [cytosol] + HYXN [cytosol]. Hypoxanthine ion-coupled transport, encoded by WP_087165236.1.
- gly-pro-L [extracellular space] + H2O [cytosol] + ATP [cytosol] -> ADP [cytosol] + Phosphate [cytosol] + H+ [cytosol] + gly-pro-L [cytosol]. Dipeptide transport via ABC system (gly-pro-L) (EC 3.A.1.5.-), encoded by WP_162609727.1.
- Maltohexaose [extracellular space] + H2O [cytosol] + ATP [cytosol] -> ADP [cytosol] + Phosphate [cytosol] + H+ [cytosol] + Maltohexaose [cytosol]. maltohexaose transport via ABC system (periplasm), encoded by WP_087165646.1.
- Gly-Leu [extracellular space] + H2O [cytosol] + ATP [cytosol] -> ADP [cytosol] + Phosphate [cytosol] + H+ [cytosol] + Gly-Leu [cytosol]. Gly-Leu ABC transporters (EC 3.A.1.5.-), encoded by WP_162609727.1.
- L-Isoleucine [extracellular space] + H2O [cytosol] + ATP [cytosol] -> ADP [cytosol] + Phosphate [cytosol] + H+ [cytosol] + L-Isoleucine [cytosol]. nonpolar-amino-acid-transporting ATPase (EC 3.6.3.22), encoded by WP_087165215.1 or WP_087165180.1 or WP_087165217.1 or WP_087165253.1 or WP_204248043.1 or WP_087165181.1 or WP_087165179.1 or WP_087165255.1 or WP_087165216.1 or WP_087165252.1.
- H+ [extracellular space] + K+ [cytosol] <-> H+ [cytosol] + K+ [extracellular space]. potassium transport out via proton antiport (EC 2.A.37.-.-), encoded by WP_087163488.1.
- Vitamin B12 [extracellular space] + H2O [cytosol] + ATP [cytosol] -> Vitamin B12 [cytosol] + ADP [cytosol] + Phosphate [cytosol] + H+ [cytosol]. Vitamin ABC transport, encoded by WP_087163435.1 or (WP_087166122.1 and WP_087164376.1) or WP_087163433.1 or WP_242963625.1 or WP_087163434.1.
- gly-glu-L [extracellular space] + H2O [cytosol] + ATP [cytosol] -> ADP [cytosol] + Phosphate [cytosol] + H+ [cytosol] + gly-glu-L [cytosol]. Dipeptide transport via ABC system (gly-glu), encoded by WP_162609727.1.
- Ala-Gln [extracellular space] + H2O [cytosol] + ATP [cytosol] -> ADP [cytosol] + Phosphate [cytosol] + H+ [cytosol] + Ala-Gln [cytosol]. oligopeptide-transporting ATPase (EC 3.6.3.23, 3.A.1.5.-), encoded by WP_162609727.1.
- Uracil [extracellular space] + H+ [extracellular space] <-> H+ [cytosol] + Uracil [cytosol]. Uracil permease (EC 2.A.40.-.-), encoded by WP_087163889.1.
- L-Glutamine [extracellular space] + H2O [cytosol] + ATP [cytosol] -> ADP [cytosol] + Phosphate [cytosol] + L-Glutamine [cytosol] + H+ [cytosol]. ATP phosphohydrolase (polar-amino-acid-importing) (EC 3.6.3.21, 7.4.2.1), encoded by WP_087166463.1.
- met-L-ala-L [extracellular space] + H2O [cytosol] + ATP [cytosol] -> ADP [cytosol] + Phosphate [cytosol] + H+ [cytosol] + met-L-ala-L [cytosol]. Dipeptide transport via ABC system (met-ala) (EC 3.A.1.5.-), encoded by WP_162609727.1.
- L-Valine [extracellular space] + H2O [cytosol] + ATP [cytosol] -> ADP [cytosol] + Phosphate [cytosol] + H+ [cytosol] + L-Valine [cytosol]. nonpolar-amino-acid-transporting ATPase (EC 3.6.3.22), encoded by WP_087165215.1 or WP_087165180.1 or WP_087165217.1 or WP_087165253.1 or WP_204248043.1 or WP_087165181.1 or WP_087165179.1 or WP_087165255.1 or WP_087165216.1 or WP_087165252.1.
- gly-asn-L [extracellular space] + H2O [cytosol] + ATP [cytosol] -> gly-asn-L [cytosol] + ADP [cytosol] + Phosphate [cytosol] + H+ [cytosol]. Dipeptide transport via ABC system (gly-asn) (EC 3.A.1.5.-), encoded by WP_162609727.1.
- K+ [extracellular space] <-> K+ [cytosol]. Potassium uptake (EC 1.A.1.-.-), encoded by WP_087164640.1.
- Ala-His [extracellular space] + H2O [cytosol] + ATP [cytosol] -> ADP [cytosol] + Phosphate [cytosol] + H+ [cytosol] + Ala-His [cytosol]. oligopeptide-transporting ATPase (EC 3.6.3.23, 3.A.1.5.-), encoded by WP_162609727.1.
- Ciliatine [extracellular space] + H2O [cytosol] + ATP [cytosol] -> ADP [cytosol] + Phosphate [cytosol] + H+ [cytosol] + Ciliatine [cytosol]. 2-Aminoethylphosphonate transport via ABC system, encoded by WP_087165477.1 or WP_087165476.1 or WP_087165475.1.
- Calomide [extracellular space] + H2O [cytosol] + ATP [cytosol] -> ADP [cytosol] + Phosphate [cytosol] + H+ [cytosol] + Calomide [cytosol]. Adenosylcobalamin transport via ABC system (periplasm) (EC 3.6.3.33), encoded by WP_087163435.1 or WP_087166122.1 or WP_087164376.1 or WP_087163433.1 or WP_242963625.1 or WP_087163434.1.
- Ala-Ala [extracellular space] + H2O [cytosol] + ATP [cytosol] -> ADP [cytosol] + Phosphate [cytosol] + H+ [cytosol] + Ala-Ala [cytosol]. D-alanyl-D-alanine (DalaDala) transport via ABC system (periplasm) (EC 3.6.3.23), encoded by WP_087166127.1 or WP_087166126.1 or WP_087166125.1.
- H2O [cytosol] -> H2O [extracellular space]. H2Ot5, no gene assigned.
- fe3 [extracellular space] + H2O [cytosol] + ATP [cytosol] -> fe3 [cytosol] + ADP [cytosol] + Phosphate [cytosol] + H+ [cytosol]. ATP phosphohydrolase (ferric-ion-transporting) (EC 3.6.3.30, 7.2.2.e), no gene assigned.
- O2 [extracellular space] <-> O2 [cytosol]. O2 transport via diffusion, no gene assigned.
- CO2 [extracellular space] <-> CO2 [cytosol]. CO2 transporter via diffusion, no gene assigned.
- Ca2+ [extracellular space] + H+ [cytosol] -> Ca2+ [cytosol] + H+ [extracellular space]. calcium transport in/out via proton antiporter (EC 2.A.19.-.-), no gene assigned.
- 7-8-Diaminononanoate [cytosol] + H+ [cytosol] -> H+ [extracellular space] + 7-8-Diaminononanoate [extracellular space]. Transport of 7,8-diaminononanoate, extracellular, no gene assigned.
- H2O [cytosol] + ATP [cytosol] + Heme [extracellular space] -> ADP [cytosol] + Phosphate [cytosol] + Heme [cytosol] + H+ [cytosol]. Heme transport via ABC system, no gene assigned.
- H+ [extracellular space] + Thiamin [extracellular space] -> H+ [cytosol] + Thiamin [cytosol]. Thiamine transporter, no gene assigned.
- Mn2+ [extracellular space] + H+ [extracellular space] -> Mn2+ [cytosol] + H+ [cytosol]. manganese transport in via proton symport (EC 2.A.55.-.-), no gene assigned.
- H+ [extracellular space] + Folate [extracellular space] -> H+ [cytosol] + Folate [cytosol]. folate transport via proton simport, no gene assigned.
- 1,2-Diacyl-sn-glycerol dioctadecanoyl [extracellular space] -> 1,2-Diacyl-sn-glycerol dioctadecanoyl [cytosol]. 1,2 diacylglycerol transport via flipping (periplasm to cytoplasm, n-C18:0), no gene assigned.
- H2O [cytosol] + ATP [cytosol] + GSH [extracellular space] -> ADP [cytosol] + Phosphate [cytosol] + GSH [cytosol] + H+ [cytosol]. Reduced glutathione via ABC system (periplasm) (EC 7.4.2.i), no gene assigned.
- H+ [cytosol] + 2 Cl- [extracellular space] -> H+ [extracellular space] + 2 Cl- [cytosol]. Chloride/proton antiport, no gene assigned.
- H+ [cytosol] + fe3 [extracellular space] -> H+ [extracellular space] + fe3 [cytosol]. TRANS-RXNBWI-115525, no gene assigned.
- Zn2+ [cytosol] -> Zn2+ [extracellular space]. zinc (Zn+2) transport via diffusion (extracellular to periplasm), no gene assigned.
- Cu2+ [extracellular space] + H2O [cytosol] + ATP [cytosol] -> Cu2+ [cytosol] + ADP [cytosol] + Phosphate [cytosol] + H+ [cytosol]. Copper transport via ABC system, encoded by WP_087164394.1 or WP_087163710.1 or WP_087165698.1 or WP_087165881.1 or WP_087165882.1 or WP_087165419.1.
- H2O [cytosol] + ATP [cytosol] + Cu2+ [cytosol] -> ADP [cytosol] + Phosphate [cytosol] + Cu2+ [extracellular space] + H+ [cytosol]. Copper-transporting ATPase (EC 3.6.3.-, 3.6.3.4, 3.A.3.-.-), encoded by WP_087164394.1 or WP_087163710.1 or WP_087165698.1 or WP_087165881.1 or WP_087165882.1 or WP_087165419.1.
- D-Ribose [extracellular space] + H2O [cytosol] + ATP [cytosol] -> ADP [cytosol] + Phosphate [cytosol] + H+ [cytosol] + D-Ribose [cytosol]. monosaccharide-transporting ATPase (EC 3.6.3.17), encoded by WP_087164156.1 or WP_087163855.1 or WP_162609675.1 or WP_242963532.1.
- H2O [cytosol] + ATP [cytosol] + D-Ribose [cytosol] -> ADP [cytosol] + Phosphate [cytosol] + H+ [cytosol] + D-Ribose [extracellular space]. D-ribose transport out via ABC system (EC 3.A.1.2.-), encoded by WP_087163855.1 or WP_162609675.1 or WP_242963532.1.
- Mg [cytosol] <-> Mg [extracellular space]. magnesium transport in/out via permease (no H+) (EC 1.A.35.-.-), encoded by WP_087165361.1.
- H2O [cytosol] + ATP [cytosol] + Mg [extracellular space] -> ADP [cytosol] + Phosphate [cytosol] + H+ [cytosol] + Mg [cytosol]. Mg2+-importing ATPase (EC 3.6.3.2, 7.2.2.m), no gene assigned.
- 2 H+ [cytosol] + Mg [extracellular space] -> 2 H+ [extracellular space] + Mg [cytosol]. magnesium (Mg+2) transport in/out via proton antiport (periplasm), no gene assigned.
- BIOT [extracellular space] + H2O [cytosol] + ATP [cytosol] -> ADP [cytosol] + Phosphate [cytosol] + H+ [cytosol] + BIOT [cytosol]. Biotin ABC transporter, encoded by WP_087165895.1.
- H+ [cytosol] + BIOT [cytosol] -> H+ [extracellular space] + BIOT [extracellular space]. Biotin uptake, no gene assigned.
- cytochrome-aa-red [cytosol] + 0.5 O2 [cytosol] + 4 H+ [cytosol] -> cytochrome-aa-ox [cytosol] + H2O [cytosol] + 2 H+ [extracellular space]. cytochrome-aa oxidase (2 protons translocated), no gene assigned.
- Menaquinol 8 [cytosol] + cytochrome-aa-ox [cytosol] -> 2 H+ [extracellular space] + Menaquinone 8 [cytosol] + cytochrome-aa-red [cytosol]. cytochrome-aa reductase (menaquinol: 2 protons), no gene assigned.

Subsystem: Transport